Supplementary_file_1_iZM516 (AaroncrowAries/etiZM564): Citrate cycle (TCA cycle)
Organism: Zymomonas mobilis subsp. mobilis ZM4 = ATCC 31821
6 reactions and 7 genes.
The model file names no subsystems; reactions are grouped by the subsystem or pathway that their identifiers have in BiGG, VMH, KEGG or MetaCyc, so a group may be only a fragment of its pathway.

1. oxalosuccinate carboxy lyase 2 oxoglutarate forming (rxn00199), EC 1.1.1.42, 4.1.1.-
   H+ + Oxalosuccinate => CO2 + 2-Oxoglutarate  (cytosol)
   Genes: citC

2. acetyl CoA oxaloacetate C acetyltransferase thioester hydrolysing (rxn00256), EC 2.3.3.1, 2.3.3.16, 2.3.3.3
   H2O + Acetyl-CoA + Oxaloacetate => CoA + H+ + Citrate  (cytosol)
   Genes: gltA or leuA

3. citrate hydro lyase cis aconitate forming (rxn00974), EC 4.2.1.3, 4.2.1.4
   Citrate <=> H2O + cis-Aconitate  (cytosol)
   Genes: acnA

4. isocitrate hydro lyase cis aconitate forming (rxn01388), EC 4.2.1.3
   Isocitrate <=> H2O + cis-Aconitate  (cytosol)
   Genes: acnA

5. Succinate:CoA ligase (ADP-forming) (rxn00285), EC 6.2.1.5
   ATP + CoA + Succinate <=> ADP + Phosphate + Succinyl-CoA  (cytosol)
   Genes: sucC and sucD

6. S malate hydro lyase fumarate forming (rxn00799), EC 4.2.1.2
   L-Malate <=> H2O + Fumarate  (cytosol)
   Genes: fumA